A KEGG organism pathway
Organism: Lacinutrix venerupis (Prokaryotes > Bacteria > Bacteroidota > Lacinutrix)
The steps and any description are KEGG's general ones. This genome's genes are matched to them by orthology.

Reaction sequence 1 (genes listed for only part of it):
1. Sulfate => Adenylyl sulfate. ATP + Sulfate <=> Diphosphate + Adenylyl sulfate (R00529, EC 2.7.7.4). Catalysed by sulfate adenylyltransferase subunit 1: BWR22_12550; sulfate adenylyltransferase subunit 2: BWR22_12555.
2. Adenylyl sulfate => 3'-Phosphoadenylyl sulfate. Reaction R00509. No gene is listed for this step.
3. 3'-Phosphoadenylyl sulfate => Sulfite. Thioredoxin + 3'-Phosphoadenylyl sulfate <=> Thioredoxin disulfide + Sulfite + Adenosine 3',5'-bisphosphate (R02021, EC 1.8.4.8). Catalysed by phosphoadenosine phosphosulfate reductase: BWR22_12560.
4. Sulfite => Hydrogen sulfide. Hydrogen sulfide + 3 NADP+ + 3 H2O <=> Sulfite + 3 NADPH + 3 H+ (R00858, EC 1.8.1.2). Catalysed by sulfite reductase (NADPH) flavoprotein alpha-component: BWR22_01650. Alternatively: Hydrogen sulfide + 6 Oxidized ferredoxin + 3 H2O <=> Sulfite + 6 Reduced ferredoxin + 6 H+ (R00859, EC 1.8.7.1). Catalysed by sulfite reductase (ferredoxin): BWR22_12540.

The pathway described above: Sulfur cycle - Lacinutrix venerupis
KEGG pathway lvn01320
Class: Pathway map
